Enterococcus_faecalis (ChildrenGutMicrobialGEMs): Fatty acid biosynthesis
Organism: Enterococcus faecalis
24 reactions.

1. Hexadecanoyl-[acyl-carrier protein]:malonyl-CoA (rxn05328), EC 1.3.1.9
   H+ + NADH + (2E)-Hexadecenoyl-[acp] => NAD + hexadecanoyl-acp  (cytosol)

2. (3R)-3-Hydroxyoctanoyl-[acyl-carrier-protein]:NADP+ oxidoreductase (rxn05341), EC 1.1.1.100
   NADP + (R)-3-Hydroxyoctanoyl-[acyl-carrier protein] <=> H+ + NADPH + 3-oxooctanoyl-acp  (cytosol)

3. (3R)-3-Hydroxytetradecanoyl-[acyl-carrier-protein]:NADP+ (rxn05342), EC 1.1.1.100
   NADP + HMA <=> H+ + NADPH + 3-oxotetradecanoyl-acp  (cytosol)

4. Dodecanoyl-[acyl-carrier protein]:malonyl-CoA (rxn05324), EC 1.3.1.9
   H+ + NADH + (2E)-Dodecenoyl-[acp] => NAD + Dodecanoyl-ACP  (cytosol)

5. dodecanoyl-[acyl-carrier-protein]:malonyl-[acyl-carrier-protein] (rxn05345), EC 2.3.1.179
   H+ + Malonyl-acyl-carrierprotein- + Dodecanoyl-ACP => ACP + CO2 + 3-oxotetradecanoyl-acp  (cytosol)

6. malonyl-ACP:[acyl-carrier-protein] transferase (rxn05465), EC 2.3.1.0
   ACP + Malonyl-CoA <=> CoA + Malonyl-acyl-carrierprotein-  (cytosol)

7. butyryl-[acyl-carrier protein]:malonyl-[acyl-carrier-protein] (rxn05346), EC 2.3.1.179
   H+ + Malonyl-acyl-carrierprotein- + Butyryl-ACP => ACP + CO2 + 3-Oxohexanoyl-[acp]  (cytosol)

8. (3R)-3-Hydroxyhexanoyl-[acyl-carrier-protein]:NADP+ oxidoreductase (rxn05337), EC 1.1.1.100
   NADP + D-3-Hydroxyhexanoyl-[acp] <=> H+ + NADPH + 3-Oxohexanoyl-[acp]  (cytosol)

9. acetyl-CoA:[acyl-carrier-protein] S-acetyltransferase (rxn05349), EC 2.3.1.179
   Acetyl-CoA + ACP <=> CoA + Acetyl-ACP  (cytosol)

10. Acyl-[acyl-carrier-protein]:malonyl-[acyl-carrier-protein] (rxn05347), EC 2.3.1.179
   H+ + Malonyl-acyl-carrierprotein- + Acetyl-ACP => ACP + CO2 + Acetoacetyl-ACP  (cytosol)

11. (3R)-3-Hydroxybutanoyl-[acyl-carrier protein]:NADP+ oxidoreductase (rxn05339), EC 1.1.1.100
   NADP + (R)-3-Hydroxybutanoyl-[acyl-carrier protein] <=> H+ + NADPH + Acetoacetyl-ACP  (cytosol)

12. hexanoyl-[acyl-carrier protein]:malonyl-[acyl-carrier-protein] (rxn05350), EC 2.3.1.179
   H+ + Malonyl-acyl-carrierprotein- + Hexanoyl-ACP => ACP + 3-oxooctanoyl-acp + CO2  (cytosol)

13. Decanoyl-[acyl-carrier protein]:malonyl-[acyl-carrier-protein] (rxn05348), EC 2.3.1.179
   H+ + Malonyl-acyl-carrierprotein- + Decanoyl-ACP => ACP + CO2 + 3-oxododecanoyl-acp  (cytosol)

14. (3R)-3-Hydroxydodecanoyl-[acyl-carrier-protein]:NADP+ oxidoreductase (rxn05340), EC 1.1.1.100
   NADP + D-3-Hydroxydodecanoyl-[acp] <=> H+ + NADPH + 3-oxododecanoyl-acp  (cytosol)

15. Tetradecanoyl-[acyl-carrier protein]:malonyl-[acyl-carrier-protein] (rxn05344), EC 2.3.1.179
   H+ + Malonyl-acyl-carrierprotein- + Myristoyl-ACP => ACP + CO2 + 3-oxohexadecanoyl-acp  (cytosol)

16. (3R)-3-Hydroxypalmitoyl-[acyl-carrier-protein]:NADP+ oxidoreductase (rxn05336), EC 1.1.1.100
   NADP + R-3-hydroxypalmitoyl-acyl-carrierprotein- <=> H+ + NADPH + 3-oxohexadecanoyl-acp  (cytosol)

17. Octanoyl-[acyl-carrier protein]:malonyl-[acyl-carrier-protein] (rxn05343), EC 2.3.1.179
   H+ + Malonyl-acyl-carrierprotein- + Octanoyl-ACP => ACP + CO2 + 3-oxodecanoyl-acp  (cytosol)

18. (3R)-3-Hydroxydecanoyl-[acyl-carrier-protein]:NADP+ oxidoreductase (rxn05338), EC 1.1.1.100
   NADP + (R)-3-Hydroxydecanoyl-[acyl-carrier protein] <=> H+ + NADPH + 3-oxodecanoyl-acp  (cytosol)

19. Butyryl-[acyl-carrier protein]:malonyl-CoA (rxn05322), EC 1.3.1.9
   H+ + NADH + But-2-enoyl-[acyl-carrier protein] => NAD + Butyryl-ACP  (cytosol)

20. Octanoyl-[acyl-carrier protein]:malonyl-CoA (rxn05325), EC 1.3.1.9
   H+ + NADH + (2E)-Octenoyl-[acp] => NAD + Octanoyl-ACP  (cytosol)

21. Tetradecanoyl-[acyl-carrier protein]:malonyl-CoA (rxn05323), EC 1.3.1.9
   H+ + NADH + (2E)-Tetradecenoyl-[acp] => NAD + Myristoyl-ACP  (cytosol)

22. Acetyl-CoA:carbon-dioxide ligase (ADP-forming) (rxn00533), EC 6.4.1.2
   ATP + Acetyl-CoA + H2CO3 <=> H+ + ADP + Phosphate + Malonyl-CoA  (cytosol)

23. Hexanoyl-[acyl-carrier protein]:malonyl-CoA (rxn05326), EC 1.3.1.9
   H+ + NADH + (2E)-Hexenoyl-[acp] => NAD + Hexanoyl-ACP  (cytosol)

24. Decanoyl-[acyl-carrier protein]:malonyl-CoA (rxn05327), EC 1.3.1.9
   H+ + NADH + (2E)-Decenoyl-[acp] => NAD + Decanoyl-ACP  (cytosol)